Streptomycin biosynthesis in Gardnerella vaginalis
Subsystem of 2702.269 (emmamglass/bacterialvaginosis_interactions), a genome-scale metabolic model of Gardnerella vaginalis. It holds 6 reactions and 11 genes.
The model file names no subsystems; reactions are grouped by the subsystem or pathway that their identifiers have in BiGG, VMH, KEGG or MetaCyc, so a group may be only a fragment of its pathway.
Identifiers like cth:Cthe_0390 are KEGG genes, often of other species, which seem to stand in for this genome's matching genes.

1. Hexokinase, EC 2.7.1.1, 2.7.1.2
   D-Glucose + ATP ⇌ D-glucose-6-phosphate + ADP + H+  (cytosol)
   Genes: cth:Cthe_0390 or tto:Thethe_01622 or art:Arth_0580 or pmo:Pmob_0855 or gvg:HMPREF0421_20897 or gvg:HMPREF0421_20174

2. 1D-myo-inositol-3-phosphate lyase (isomerizing), EC 5.5.1.4
   6-O-phosphonato-alpha-D-glucopyranose → Inositol 3-phosphate  (cytosol)
   Genes: gvg:HMPREF0421_20264

3. Myo-Inositol-1(Or 4)-Monophosphatase, EC 3.1.3.25
   Inositol 3-phosphate + H2O → Phosphate + L-Inositol  (cytosol)
   Genes: gvg:HMPREF0421_20796

4. Dttp:Alpha-D-Glucose-1-Phosphate Thymidylyltransferase, EC 2.7.7.24
   TTP + Glucose-1-phosphate ⇌ PPi + dTDPglucose  (cytosol)
   Genes: gvg:HMPREF0421_20399

5. Dtdp-Glucose 4,6-Dehydratase, EC 4.2.1.46
   dTDPglucose → H2O + dTDP-4-oxo-6-deoxy-D-glucose  (cytosol)
   Genes: gvg:HMPREF0421_20401

6. dTDP-4-dehydro-6-deoxy-D-glucose 3,5-epimerase, EC 5.1.3.13
   dTDP-4-oxo-6-deoxy-D-glucose ⇌ dTDP-4-oxo-L-rhamnose  (cytosol)
   Genes: mhos:CXR34_13810

Genes: cth:Cthe_0390, tto:Thethe_01622, art:Arth_0580, pmo:Pmob_0855, gvg:HMPREF0421_20897, gvg:HMPREF0421_20174, gvg:HMPREF0421_20796, gvg:HMPREF0421_20264, mhos:CXR34_13810, gvg:HMPREF0421_20401, gvg:HMPREF0421_20399